Lipids in an organism or community that the file does not name
Subsystem of B_fragilis_HM_20 (behzadk/ParaGEM), a genome-scale metabolic model of an organism or community that the file does not name. It holds 3 reactions and 3 genes.
The model file names no subsystems; reactions are grouped by the subsystem or pathway that their identifiers have in BiGG, VMH, KEGG or MetaCyc, so a group may be only a fragment of its pathway.

1. Acetyl CoA C acyltransferase  decanoyl CoA, EC 2.3.1.16
   Acetyl-CoA + Decanoyl CoA ⇌ 3-Oxododecanoyl-CoA + CoA  (cytosol)

2. Acyl CoA dehydrogenase  decanoyl CoA, EC 1.1.1, 1.3.99.3
   NAD+ + Decanoyl CoA ⇌ Trans-Dec-2-enoyl-CoA + H+ + NADH  (cytosol)
   Genes: EFR54793_1

3. B-ketoacyl synthetase (n-C14:0), EC 2.3.1.41
   Acetyl-CoA + 17 H+ + 6 Malonyl-CoA + 12 NADPH → 6 CO2 + 7 CoA + 5 H2O + 12 NADP+ + Tetradecanoate (n-C14:0)  (cytosol)
   Genes: EFR51460_1 and EFR54122_1